Lysine degradation - Staphylococcus aureus subsp. aureus USA300_TCH1516 (CA-MRSA)
KEGG pathway sax00310
Organism: Staphylococcus aureus subsp. aureus USA300_TCH1516 (CA-MRSA) (Prokaryotes > Bacteria > Bacilli > Staphylococcus)
Projected from a reference pathway through KEGG orthologs, so not all of it need apply to this organism.
Class: Metabolism > Amino acid metabolism

Reactions
  Glutaryl-CoA => Crotonoyl-CoA. Glutaryl-CoA + Electron-transferring flavoprotein <=> Crotonoyl-CoA + Reduced electron-transferring flavoprotein + CO2 (R02488, EC 1.3.8.6). Catalysed by glutaryl-CoA dehydrogenase: USA300HOU_0242.
  Acetoacetyl-CoA => Acetyl-CoA. 2 Acetyl-CoA <=> CoA + Acetoacetyl-CoA (R00238, EC 2.3.1.9). Catalysed by acetyl-CoA C-acetyltransferase: USA300HOU_0375, vraB (USA300HOU_0569).
  [Dihydrolipoyllysine-residue succinyltransferase] S-glutaryldihydrolipoyllysine => Glutaryl-CoA. Glutaryl-CoA + Enzyme N6-(dihydrolipoyl)lysine <=> CoA + [Dihydrolipoyllysine-residue succinyltransferase] S-glutaryldihydrolipoyllysine (R02571, EC 2.3.1.61). Catalysed by 2-oxoglutarate dehydrogenase E2 component (dihydrolipoamide succinyltransferase): odhB (USA300HOU_1347).
  Enzyme N6-(dihydrolipoyl)lysine => Enzyme N6-(lipoyl)lysine. Enzyme N6-(dihydrolipoyl)lysine + NAD+ <=> Enzyme N6-(lipoyl)lysine + NADH + H+ (R07618, EC 1.8.1.4). Catalysed by dihydrolipoyl dehydrogenase: pdhD (USA300HOU_1039), lpdA (USA300HOU_1520).
  D-Lysine <=> 6-Amino-2-oxohexanoate. D-Lysine + 2-Oxo acid <=> 6-Amino-2-oxohexanoate + D-Amino acid (R02851, EC 2.6.1.21). Catalysed by D-alanine transaminase: daaA (USA300HOU_1741).
  4-Trimethylammoniobutanal => 4-Trimethylammoniobutanoate. 4-Trimethylammoniobutanal + NAD+ + H2O <=> 4-Trimethylammoniobutanoate + NADH + H+ (R03283, EC 1.2.1.3). Catalysed by aldehyde dehydrogenase (NAD+): aldH2 (USA300HOU_0181), aldA (USA300HOU_2110).
